AOryzifermentans (Anna-cell/mimeco), a genome-scale metabolic model of an organism or community that the file does not name: subsystems with one or two reactions (part 3 of 4)

indole-3-acetate degradation II
- H+ + Benzoylformate => CO2 + Benzaldehyde in the cytosol. benzoylformate carboxy-lyase (benzaldehyde-forming) (EC 4.1.1.7), encoded by WP_006116937.1.
- H+ + 4-Hydroxybenzoylformate => CO2 + p-Hydroxybenzaldehyde in the cytosol. 4-Hydroxybenzoylformate carboxy-lyase (EC 4.1.1.7), encoded by WP_006116937.1.

3-dehydroquinate biosynthesis I
- H2O + Phosphoenolpyruvate + D-Erythrose4-phosphate => Phosphate + DAHP in the cytosol. Phosphoenolpyruvate:D-erythrose-4-phosphate C-(1-carboxyvinyl)transferase (phosphate hydrolysing, 2-carboxy-2-oxoethyl-forming) (EC 2.5.1.54, 4.1.2.15), encoded by WP_006117437.1.
- DAHP => Phosphate + 5-Dehydroquinate in the cytosol. 2-Dehydro-3-deoxy-D-arabino-heptonate 7-phosphate phosphate-lyase (cyclyzing) (EC 4.2.3.4, 4.6.1.3), encoded by WP_081461443.1.

methyl phomopsenoate biosynthesis
- Isopentenyldiphosphate + Geranyldiphosphate => PPi + H+ + Farnesyldiphosphate in the cytosol. Geranyl-diphosphate:isopentenyl-diphosphate geranyltrans-transferase (EC 2.5.1.10), encoded by WP_089179132.1.
- Farnesyldiphosphate + Isopentenyldiphosphate => PPi + H+ + Geranylgeranyl diphosphate in the cytosol. trans,trans-Farnesyl-diphosphate:isopentenyl-diphosphate farnesyltranstransferase (EC 2.5.1.29), encoded by WP_089179132.1.

geranylgeranyl diphosphate biosynthesis
- Farnesyldiphosphate + Isopentenyldiphosphate => PPi + H+ + Geranylgeranyl diphosphate in the cytosol. trans,trans-Farnesyl-diphosphate:isopentenyl-diphosphate farnesyltranstransferase (EC 2.5.1.29), encoded by WP_089179132.1.

fusicoccin A biosynthesis
- Farnesyldiphosphate + Isopentenyldiphosphate => PPi + H+ + Geranylgeranyl diphosphate in the cytosol. trans,trans-Farnesyl-diphosphate:isopentenyl-diphosphate farnesyltranstransferase (EC 2.5.1.29), encoded by WP_089179132.1.

plaunotol biosynthesis
- Farnesyldiphosphate + Isopentenyldiphosphate => PPi + H+ + Geranylgeranyl diphosphate in the cytosol. trans,trans-Farnesyl-diphosphate:isopentenyl-diphosphate farnesyltranstransferase (EC 2.5.1.29), encoded by WP_089179132.1.

paspaline biosynthesis
- Farnesyldiphosphate + Isopentenyldiphosphate => PPi + H+ + Geranylgeranyl diphosphate in the cytosol. trans,trans-Farnesyl-diphosphate:isopentenyl-diphosphate farnesyltranstransferase (EC 2.5.1.29), encoded by WP_089179132.1.

brassicicene C biosynthesis
- Farnesyldiphosphate + Isopentenyldiphosphate => PPi + H+ + Geranylgeranyl diphosphate in the cytosol. trans,trans-Farnesyl-diphosphate:isopentenyl-diphosphate farnesyltranstransferase (EC 2.5.1.29), encoded by WP_089179132.1.

ophiobolin F biosynthesis
- Farnesyldiphosphate + Isopentenyldiphosphate => PPi + H+ + Geranylgeranyl diphosphate in the cytosol. trans,trans-Farnesyl-diphosphate:isopentenyl-diphosphate farnesyltranstransferase (EC 2.5.1.29), encoded by WP_089179132.1.

rosmarinic acid biosynthesis II
- 2-Oxoglutarate + L-Dopa <=> L-Glutamate + 3-(3,4-Dihydroxyphenyl)pyruvate in the cytosol. 3,4-Dihydroxy-L-phenylalanine:2-oxoglutarate aminotransferase (EC 2.6.1.49), encoded by WP_006116615.1 or WP_063353568.1 or WP_089179393.1 or WP_089179402.1 or WP_089179531.1.

rutin degradation
- H+ + O2 + Quercetin <=> CO + 2-Protocatechoylphloroglucinolcarboxylate in the cytosol. quercetin:oxygen 2,3-oxidoreductase (decyclizing) (EC 1.13.11.24), encoded by WP_006117529.1.

N-methyl-Δ1-pyrrolinium cation biosynthesis
- H2O + O2 + Tryptamine => NH3 + H2O2 + Indoleacetaldehyde in the cytosol. Tryptamine:oxygen oxidoreductase(deaminating)(flavin-containing) (EC 1.4.3.4, 1.4.3.9), encoded by WP_006116456.1.

cyclohexanol degradation
- H+ + NADH + Cyclohexanone <=> NAD + Hexalin in the cytosol. cyclohexanol:NAD+ oxidoreductase (EC 1.1.1.245), encoded by WP_089179392.1.
- H2O + NADP + 6-Oxohexanoate <=> 2 H+ + NADPH + Adipate in the cytosol. 6-Oxohexanoate:NADP oxidoreductase (EC 1.2.1.63), encoded by WP_006116615.1 or WP_063353568.1 or WP_089179393.1 or WP_089179402.1 or WP_089179531.1.

fucose degradation
- L-Fuculose1-phosphate <=> Glycerone-phosphate + L-Lactaldehyde in the cytosol. L-Fuculose-1-phosphate lactaldehyde-lyase (EC 4.1.2.17), encoded by WP_089179615.1.

L-lysine degradation III
- 2-Oxoglutarate + 5-Aminopentanoate <=> L-Glutamate + 5-Oxopentanoate in the cytosol. 5-Aminopentanoate:2-oxoglutarate aminotransferase (EC 2.6.1.48), encoded by WP_089178730.1 or WP_089179759.1.
- H2O + NAD + 5-Oxopentanoate <=> 2 H+ + NADH + Glutarate in the cytosol. glutarate-semialdehyde:NAD+ oxidoreductase (EC 1.2.1.20), encoded by WP_006116615.1 or WP_063353568.1 or WP_089179393.1 or WP_089179402.1 or WP_089179531.1.

L-lysine degradation IV
- 2-Oxoglutarate + 5-Aminopentanoate <=> L-Glutamate + 5-Oxopentanoate in the cytosol. 5-Aminopentanoate:2-oxoglutarate aminotransferase (EC 2.6.1.48), encoded by WP_089178730.1 or WP_089179759.1.
- H2O + NAD + 5-Oxopentanoate <=> 2 H+ + NADH + Glutarate in the cytosol. glutarate-semialdehyde:NAD+ oxidoreductase (EC 1.2.1.20), encoded by WP_006116615.1 or WP_063353568.1 or WP_089179393.1 or WP_089179402.1 or WP_089179531.1.

dTDP-D-forosamine biosynthesis
- Glucose-1-phosphate + TTP <=> PPi + dTDPglucose in the cytosol. dTTP:alpha-D-glucose-1-phosphate thymidylyltransferase (EC 2.7.7.24), encoded by WP_035353063.1.
- dTDPglucose => H2O + dTDP-4-oxo-6-deoxy-D-glucose in the cytosol. dTDPglucose 4,6-hydro-lyase (EC 4.2.1.46), encoded by WP_089179792.1.

dTDP-D-desosamine biosynthesis
- Glucose-1-phosphate + TTP <=> PPi + dTDPglucose in the cytosol. dTTP:alpha-D-glucose-1-phosphate thymidylyltransferase (EC 2.7.7.24), encoded by WP_035353063.1.
- dTDPglucose => H2O + dTDP-4-oxo-6-deoxy-D-glucose in the cytosol. dTDPglucose 4,6-hydro-lyase (EC 4.2.1.46), encoded by WP_089179792.1.

dTDP-3-acetamido-alpha-D-fucose biosynthesis
- Glucose-1-phosphate + TTP <=> PPi + dTDPglucose in the cytosol. dTTP:alpha-D-glucose-1-phosphate thymidylyltransferase (EC 2.7.7.24), encoded by WP_035353063.1.
- dTDPglucose => H2O + dTDP-4-oxo-6-deoxy-D-glucose in the cytosol. dTDPglucose 4,6-hydro-lyase (EC 4.2.1.46), encoded by WP_089179792.1.

dTDP-D-olivose, dTDP-D-oliose and dTDP-D-mycarose biosynthesis
- Glucose-1-phosphate + TTP <=> PPi + dTDPglucose in the cytosol. dTTP:alpha-D-glucose-1-phosphate thymidylyltransferase (EC 2.7.7.24), encoded by WP_035353063.1.
- dTDPglucose => H2O + dTDP-4-oxo-6-deoxy-D-glucose in the cytosol. dTDPglucose 4,6-hydro-lyase (EC 4.2.1.46), encoded by WP_089179792.1.

dTDP-L-olivose biosynthesis
- Glucose-1-phosphate + TTP <=> PPi + dTDPglucose in the cytosol. dTTP:alpha-D-glucose-1-phosphate thymidylyltransferase (EC 2.7.7.24), encoded by WP_035353063.1.
- dTDPglucose => H2O + dTDP-4-oxo-6-deoxy-D-glucose in the cytosol. dTDPglucose 4,6-hydro-lyase (EC 4.2.1.46), encoded by WP_089179792.1.

dTDP-L-mycarose biosynthesis
- Glucose-1-phosphate + TTP <=> PPi + dTDPglucose in the cytosol. dTTP:alpha-D-glucose-1-phosphate thymidylyltransferase (EC 2.7.7.24), encoded by WP_035353063.1.
- dTDPglucose => H2O + dTDP-4-oxo-6-deoxy-D-glucose in the cytosol. dTDPglucose 4,6-hydro-lyase (EC 4.2.1.46), encoded by WP_089179792.1.

dTDP-L-megosamine biosynthesis
- Glucose-1-phosphate + TTP <=> PPi + dTDPglucose in the cytosol. dTTP:alpha-D-glucose-1-phosphate thymidylyltransferase (EC 2.7.7.24), encoded by WP_035353063.1.
- dTDPglucose => H2O + dTDP-4-oxo-6-deoxy-D-glucose in the cytosol. dTDPglucose 4,6-hydro-lyase (EC 4.2.1.46), encoded by WP_089179792.1.

dTDP-D-beta-fucofuranose biosynthesis
- Glucose-1-phosphate + TTP <=> PPi + dTDPglucose in the cytosol. dTTP:alpha-D-glucose-1-phosphate thymidylyltransferase (EC 2.7.7.24), encoded by WP_035353063.1.
- dTDPglucose => H2O + dTDP-4-oxo-6-deoxy-D-glucose in the cytosol. dTDPglucose 4,6-hydro-lyase (EC 4.2.1.46), encoded by WP_089179792.1.

dTDP-N-acetylthomosamine biosynthesis
- Glucose-1-phosphate + TTP <=> PPi + dTDPglucose in the cytosol. dTTP:alpha-D-glucose-1-phosphate thymidylyltransferase (EC 2.7.7.24), encoded by WP_035353063.1.
- dTDPglucose => H2O + dTDP-4-oxo-6-deoxy-D-glucose in the cytosol. dTDPglucose 4,6-hydro-lyase (EC 4.2.1.46), encoded by WP_089179792.1.

dTDP-N-acetylviosamine biosynthesis
- Glucose-1-phosphate + TTP <=> PPi + dTDPglucose in the cytosol. dTTP:alpha-D-glucose-1-phosphate thymidylyltransferase (EC 2.7.7.24), encoded by WP_035353063.1.
- dTDPglucose => H2O + dTDP-4-oxo-6-deoxy-D-glucose in the cytosol. dTDPglucose 4,6-hydro-lyase (EC 4.2.1.46), encoded by WP_089179792.1.

dTDP-6-deoxy-alpha-D-allose biosynthesis
- Glucose-1-phosphate + TTP <=> PPi + dTDPglucose in the cytosol. dTTP:alpha-D-glucose-1-phosphate thymidylyltransferase (EC 2.7.7.24), encoded by WP_035353063.1.
- dTDPglucose => H2O + dTDP-4-oxo-6-deoxy-D-glucose in the cytosol. dTDPglucose 4,6-hydro-lyase (EC 4.2.1.46), encoded by WP_089179792.1.

dTDP-beta-L-4-epi-vancosamine biosynthesis
- Glucose-1-phosphate + TTP <=> PPi + dTDPglucose in the cytosol. dTTP:alpha-D-glucose-1-phosphate thymidylyltransferase (EC 2.7.7.24), encoded by WP_035353063.1.
- dTDPglucose => H2O + dTDP-4-oxo-6-deoxy-D-glucose in the cytosol. dTDPglucose 4,6-hydro-lyase (EC 4.2.1.46), encoded by WP_089179792.1.

dTDP-beta-L-digitoxose biosynthesis
- Glucose-1-phosphate + TTP <=> PPi + dTDPglucose in the cytosol. dTTP:alpha-D-glucose-1-phosphate thymidylyltransferase (EC 2.7.7.24), encoded by WP_035353063.1.
- dTDPglucose => H2O + dTDP-4-oxo-6-deoxy-D-glucose in the cytosol. dTDPglucose 4,6-hydro-lyase (EC 4.2.1.46), encoded by WP_089179792.1.

dTDP-D-ravidosamine and dTDP-4-acetyl-D-ravidosamine biosynthesis
- Glucose-1-phosphate + TTP <=> PPi + dTDPglucose in the cytosol. dTTP:alpha-D-glucose-1-phosphate thymidylyltransferase (EC 2.7.7.24), encoded by WP_035353063.1.
- dTDPglucose => H2O + dTDP-4-oxo-6-deoxy-D-glucose in the cytosol. dTDPglucose 4,6-hydro-lyase (EC 4.2.1.46), encoded by WP_089179792.1.

DIBOA-glucoside biosynthesis
- Indoleglycerol phosphate <=> indol + Glyceraldehyde3-phosphate in the cytosol. (1S,2R)-1-C-(indol-3-yl)glycerol 3-phosphate D-glyceraldehyde-3-phosphate-lyase (EC 4.2.1.20), encoded by WP_006116859.1 and WP_063353407.1.

testosterone and androsterone degradation to androstendione
- NAD + Estradiol <=> H+ + NADH + Estrone in the cytosol. Estradiol-17beta:NAD+ 17-oxidoreductase (EC 1.1.1.62), encoded by WP_035354319.1.
- NADP + Estradiol <=> H+ + NADPH + Estrone in the cytosol. Estradiol-17beta:NADP+ 17-oxidoreductase (EC 1.1.1.62), encoded by WP_035354319.1.

glycerol degradation III
- H+ + NADH + Propanal <=> NAD + Optal in the cytosol. Propane-1,3-diol:NAD+ 1-oxidoreductase (EC 1.1.1.1), encoded by WP_063353251.1 or WP_063354032.1 or WP_089179076.1.

quinate degradation II
- NADP + Shikimate <=> H+ + NADPH + 3-Dehydroshikimate in the cytosol. Shikimate:NADP+ 3-oxidoreductase (EC 1.1.1.25), encoded by WP_089178802.1.
- 5-Dehydroquinate => H2O + 3-Dehydroshikimate in the cytosol. 3-Dehydroquinate hydro-lyase (EC 4.2.1.10), encoded by WP_035352282.1.

gentisate degradation II
- D-Malate <=> H2O + Maleate in the cytosol. (R)-Malate hydro-lyase (EC 4.2.1.31), encoded by WP_089179259.1.

D-fructuronate degradation
- NAD + D-Mannonate <=> H+ + NADH + D-Fructuronate in the cytosol. D-Mannonate:NAD+ 5-oxidoreductase (EC 1.1.1.57), encoded by WP_089178872.1.

L-arabinose degradation V
- L-Arabinonate => H2O + 2-Dehydro-3-deoxy-L-pentonate in the cytosol. L-Arabinonate hydro-lyase (EC 4.2.1.25), encoded by WP_063354703.1.

phenylethylamine degradation II
- H2O + NAD + alpha-Tolualdehyde <=> H+ + NADH + PACT in the cytosol. Phenylacetaldehyde:NAD+ oxidoreductase (EC 1.2.1.39), encoded by WP_006116615.1 or WP_063353568.1 or WP_089179393.1 or WP_089179402.1 or WP_089179531.1.

styrene degradation
- H2O + NAD + alpha-Tolualdehyde <=> H+ + NADH + PACT in the cytosol. Phenylacetaldehyde:NAD+ oxidoreductase (EC 1.2.1.39), encoded by WP_006116615.1 or WP_063353568.1 or WP_089179393.1 or WP_089179402.1 or WP_089179531.1.

phenylethanol degradation
- H2O + NAD + alpha-Tolualdehyde <=> H+ + NADH + PACT in the cytosol. Phenylacetaldehyde:NAD+ oxidoreductase (EC 1.2.1.39), encoded by WP_006116615.1 or WP_063353568.1 or WP_089179393.1 or WP_089179402.1 or WP_089179531.1.

glycine betaine biosynthesis I (Gram-negative bacteria)
- H2O + NAD + Betaine aldehyde => 2 H+ + NADH + BET in the cytosol. p-cumic alcohol:NAD+ oxidoreductase (EC 1.2.1.8), encoded by WP_006116615.1 or WP_063353568.1 or WP_089179393.1 or WP_089179402.1 or WP_089179531.1.
- H2O + NADP + Betaine aldehyde <=> 2 H+ + NADPH + BET in the cytosol. p-Cumic alcohol:NADP+ oxidoreductase (EC 1.2.1.8), encoded by WP_006116615.1 or WP_063353568.1 or WP_089179393.1 or WP_089179402.1 or WP_089179531.1.

choline degradation I
- H2O + NAD + Betaine aldehyde => 2 H+ + NADH + BET in the cytosol. p-cumic alcohol:NAD+ oxidoreductase (EC 1.2.1.8), encoded by WP_006116615.1 or WP_063353568.1 or WP_089179393.1 or WP_089179402.1 or WP_089179531.1.
- H2O + NADP + Betaine aldehyde <=> 2 H+ + NADPH + BET in the cytosol. p-Cumic alcohol:NADP+ oxidoreductase (EC 1.2.1.8), encoded by WP_006116615.1 or WP_063353568.1 or WP_089179393.1 or WP_089179402.1 or WP_089179531.1.

glycine betaine biosynthesis III (plants)
- H2O + NAD + Betaine aldehyde => 2 H+ + NADH + BET in the cytosol. p-cumic alcohol:NAD+ oxidoreductase (EC 1.2.1.8), encoded by WP_006116615.1 or WP_063353568.1 or WP_089179393.1 or WP_089179402.1 or WP_089179531.1.
- H2O + NADP + Betaine aldehyde <=> 2 H+ + NADPH + BET in the cytosol. p-Cumic alcohol:NADP+ oxidoreductase (EC 1.2.1.8), encoded by WP_006116615.1 or WP_063353568.1 or WP_089179393.1 or WP_089179402.1 or WP_089179531.1.

glycine betaine biosynthesis II (Gram-positive bacteria)
- H2O + NAD + Betaine aldehyde => 2 H+ + NADH + BET in the cytosol. p-cumic alcohol:NAD+ oxidoreductase (EC 1.2.1.8), encoded by WP_006116615.1 or WP_063353568.1 or WP_089179393.1 or WP_089179402.1 or WP_089179531.1.
- H2O + NADP + Betaine aldehyde <=> 2 H+ + NADPH + BET in the cytosol. p-Cumic alcohol:NADP+ oxidoreductase (EC 1.2.1.8), encoded by WP_006116615.1 or WP_063353568.1 or WP_089179393.1 or WP_089179402.1 or WP_089179531.1.

beta-alanine biosynthesis IV
- H2O + NAD + Betaine aldehyde => 2 H+ + NADH + BET in the cytosol. p-cumic alcohol:NAD+ oxidoreductase (EC 1.2.1.8), encoded by WP_006116615.1 or WP_063353568.1 or WP_089179393.1 or WP_089179402.1 or WP_089179531.1.
- H2O + NADP + Betaine aldehyde <=> 2 H+ + NADPH + BET in the cytosol. p-Cumic alcohol:NADP+ oxidoreductase (EC 1.2.1.8), encoded by WP_006116615.1 or WP_063353568.1 or WP_089179393.1 or WP_089179402.1 or WP_089179531.1.

dimethylsulfoniopropanoate biosynthesis I (Wollastonia)
- H2O + NAD + Betaine aldehyde => 2 H+ + NADH + BET in the cytosol. p-cumic alcohol:NAD+ oxidoreductase (EC 1.2.1.8), encoded by WP_006116615.1 or WP_063353568.1 or WP_089179393.1 or WP_089179402.1 or WP_089179531.1.
- H2O + NADP + Betaine aldehyde <=> 2 H+ + NADPH + BET in the cytosol. p-Cumic alcohol:NADP+ oxidoreductase (EC 1.2.1.8), encoded by WP_006116615.1 or WP_063353568.1 or WP_089179393.1 or WP_089179402.1 or WP_089179531.1.

dimethylsulfoniopropanoate biosynthesis II (Spartina)
- H2O + NAD + Betaine aldehyde => 2 H+ + NADH + BET in the cytosol. p-cumic alcohol:NAD+ oxidoreductase (EC 1.2.1.8), encoded by WP_006116615.1 or WP_063353568.1 or WP_089179393.1 or WP_089179402.1 or WP_089179531.1.
- H2O + NADP + Betaine aldehyde <=> 2 H+ + NADPH + BET in the cytosol. p-Cumic alcohol:NADP+ oxidoreductase (EC 1.2.1.8), encoded by WP_006116615.1 or WP_063353568.1 or WP_089179393.1 or WP_089179402.1 or WP_089179531.1.

capsiconiate biosynthesis
- NADP + Coniferol <=> H+ + NADPH + Ferulaldehyde in the cytosol. coniferyl alcohol:NADP+ oxidoreductase (EC 1.1.1.195), encoded by WP_089179168.1.

catechol degradation to 2-hydroxypentadienoate II
- H2O + NAD + 2-Hydroxymuconic semialdehyde <=> 2 H+ + NADH + 2-Hydroxymuconate in the cytosol. 2-Hydroxymuconate semialdehyde:NAD+ 6-oxidoreductase (EC 1.2.1.85), encoded by WP_063353568.1 or WP_089179393.1 or WP_089179402.1.

protocatechuate degradation III (para-cleavage pathway)
- H2O + NAD + 2-Hydroxymuconic semialdehyde <=> 2 H+ + NADH + 2-Hydroxymuconate in the cytosol. 2-Hydroxymuconate semialdehyde:NAD+ 6-oxidoreductase (EC 1.2.1.85), encoded by WP_063353568.1 or WP_089179393.1 or WP_089179402.1.

4-amino-3-hydroxybenzoate degradation
- H2O + NAD + 2-Hydroxymuconic semialdehyde <=> 2 H+ + NADH + 2-Hydroxymuconate in the cytosol. 2-Hydroxymuconate semialdehyde:NAD+ 6-oxidoreductase (EC 1.2.1.85), encoded by WP_063353568.1 or WP_089179393.1 or WP_089179402.1.

2,3-dihydroxybenzoate degradation
- H2O + NAD + 2-Hydroxymuconic semialdehyde <=> 2 H+ + NADH + 2-Hydroxymuconate in the cytosol. 2-Hydroxymuconate semialdehyde:NAD+ 6-oxidoreductase (EC 1.2.1.85), encoded by WP_063353568.1 or WP_089179393.1 or WP_089179402.1.

phenylmercury acetate degradation
- H+ + NADPH + Hg2+ => NADP + Hg in the cytosol. Hg:NADP+ oxidoreductase (EC 1.16.1.1), encoded by WP_089178363.1 or WP_089178747.1 or WP_089178948.1.

calystegine biosynthesis
- NADP + Tropine <=> H+ + NADPH + Tropinone in the cytosol. pseudotropine:NADP+ 3-oxidoreductase (EC 1.1.1.206), encoded by WP_089178365.1.
- H+ + NADPH + Tropinone <=> NADP + Pseudotropine in the cytosol. pseudotropine:NADP+ 3-oxidoreductase (EC 1.1.1.206), encoded by WP_089178365.1.

spermine biosynthesis
- S-Adenosylmethioninamine + Spermidine <=> H+ + 5-Methylthioadenosine + Spermine in the cytosol. S-adenosylmethioninamine:spermidine 3-aminopropyltransferase (EC 2.5.1.16), encoded by WP_089179675.1.

L-ascorbate biosynthesis III
- H+ + FAD + Sorbitol => FADH2 + L-Sorbose in the cytosol. D-Sorbitol:(acceptor) 1-oxidoreductase (EC 1.1.99.21), encoded by WP_006117177.1 or WP_089178694.1.

2-keto-L-gulonate biosynthesis
- H+ + FAD + Sorbitol => FADH2 + L-Sorbose in the cytosol. D-Sorbitol:(acceptor) 1-oxidoreductase (EC 1.1.99.21), encoded by WP_006117177.1 or WP_089178694.1.

D-galactose degradation II
- H2O + L-Gulonolactone <=> H+ + Gulonate in the cytosol. L-Gulono-1,4-lactone lactonohydrolase (EC 3.1.1.17), no gene assigned.

naphthalene degradation (aerobic)
- H2O + NAD + Salicylaldehyde <=> 2 H+ + NADH + SALC in the cytosol. salicylaldehyde:NAD+ oxidoreductase (EC 1.2.1.65), encoded by WP_006116615.1 or WP_063353568.1 or WP_089179402.1 or WP_089179531.1.

carbaryl degradation
- H2O + NAD + Salicylaldehyde <=> 2 H+ + NADH + SALC in the cytosol. salicylaldehyde:NAD+ oxidoreductase (EC 1.2.1.65), encoded by WP_006116615.1 or WP_063353568.1 or WP_089179402.1 or WP_089179531.1.

gibberellin biosynthesis III (early C-13 hydroxylation)
- O2 + 2-Oxoglutarate + Gibberellin 20 => CO2 + Succinate + Gibberellin 1 in the cytosol. (Gibberellin-20),2-oxoglutarate:oxygen oxidoreductase (3beta-hydroxylating) (EC 1.14.11.15), encoded by WP_162870714.1.
- O2 + 2-Oxoglutarate + Gibberellin A9 => CO2 + Succinate + Gibberellin A4 in the cytosol. (gibberellin-20),2-oxoglutarate:oxygen oxidoreductase (3beta-hydroxylating) (EC 1.14.11.15), encoded by WP_162870714.1.

D-galactonate degradation
- D-Galactonate => H2O + 2-Dehydro-3-deoxy-D-galactonate in the cytosol. D-Galactonate hydro-lyase (EC 4.2.1.140, 4.2.1.6), encoded by WP_063354703.1.

gallate biosynthesis
- 5-Dehydroquinate => H2O + 3-Dehydroshikimate in the cytosol. 3-Dehydroquinate hydro-lyase (EC 4.2.1.10), encoded by WP_035352282.1.

L-arginine degradation VIII (arginine oxidase pathway)
- H2O + NAD + 4-Guanidinobutanal <=> 2 H+ + NADH + 4-Guanidinobutanoate in the cytosol. 4-Guanidinobutanal:NAD+ 1-oxidoreductase (EC 1.2.1.54), encoded by WP_063353568.1 or WP_089179393.1 or WP_089179531.1.

L-arginine degradation IX (arginine:pyruvate transaminase pathway)
- H2O + NAD + 4-Guanidinobutanal <=> 2 H+ + NADH + 4-Guanidinobutanoate in the cytosol. 4-Guanidinobutanal:NAD+ 1-oxidoreductase (EC 1.2.1.54), encoded by WP_063353568.1 or WP_089179393.1 or WP_089179531.1.
- Pyruvate + L-Arginine <=> L-Alanine + 2-Oxo-5-guanidinopentanoate in the cytosol. L-arginine:pyruvate aminotransferase (EC 2.6.1.84), encoded by WP_089179365.1 or WP_089179366.1.

biotin biosynthesis from 8-amino-7-oxononanoate II
- CO2 + ATP + 7-8-Diaminononanoate => Phosphate + 3 H+ + ADP + Dethiobiotin in the cytosol. 7,8-Diaminononanoate:carbon-dioxide cyclo-ligase (EC 6.3.3.3), encoded by WP_089178896.1.
- 2 S-Adenosyl-L-methionine + Dethiobiotin + 2 Reducedferredoxin + S => 2 L-Methionine + 2 5'-Deoxyadenosine + BIOT + 2 Oxidizedferredoxin in the cytosol. Dethiobiotin:sulfur sulfurtransferase (EC 2.8.1.6), encoded by WP_035351428.1.

biotin biosynthesis from 8-amino-7-oxononanoate III
- CO2 + ATP + 7-8-Diaminononanoate => Phosphate + 3 H+ + ADP + Dethiobiotin in the cytosol. 7,8-Diaminononanoate:carbon-dioxide cyclo-ligase (EC 6.3.3.3), encoded by WP_089178896.1.
- 2 S-Adenosyl-L-methionine + Dethiobiotin + 2 Reducedferredoxin + S => 2 L-Methionine + 2 5'-Deoxyadenosine + BIOT + 2 Oxidizedferredoxin in the cytosol. Dethiobiotin:sulfur sulfurtransferase (EC 2.8.1.6), encoded by WP_035351428.1.

lanosterol biosynthesis
- Squalene 2,3-oxide => Lanosterol in the cytosol. (S)-2,3-Epoxysqualene mutase (cyclizing, lanosterol-forming) (EC 5.4.99.7), encoded by WP_089178415.1 or WP_089179000.1.

8-amino-7-oxononanoate biosynthesis III
- H+ + L-Alanine + Pimeloyl-CoA => CO2 + CoA + 8-Amino-7-oxononanoate in the cytosol. 6-Carboxyhexanoyl-CoA:L-alanine C-carboxyhexanoyltransferase (decarboxylating) (EC 2.3.1.47), encoded by WP_006116631.1 or WP_089178894.1 or WP_089179206.1.

8-amino-7-oxononanoate biosynthesis II
- H+ + L-Alanine + Pimeloyl-CoA => CO2 + CoA + 8-Amino-7-oxononanoate in the cytosol. 6-Carboxyhexanoyl-CoA:L-alanine C-carboxyhexanoyltransferase (decarboxylating) (EC 2.3.1.47), encoded by WP_006116631.1 or WP_089178894.1 or WP_089179206.1.

thiamine diphosphate biosynthesis II (Bacillus)
- 4-Methyl-5--2-phosphoethyl-thiazole + 4-Amino-2-methyl-5-diphosphomethylpyrimidine => PPi + Thiamine phosphate in the cytosol. 2-methyl-4-amino-5-hydroxymethylpyrimidine-diphosphate:4-methyl-5-(2-phosphoethyl)-thiazole 2-methyl-4-aminopyridine-5-methenyltransferase (EC 2.5.1.3), encoded by WP_063353939.1.
- H+ + 4-Amino-2-methyl-5-diphosphomethylpyrimidine + 2-(2-Carboxy-4-methylthiazol-5-yl)ethyl phosphate => PPi + CO2 + Thiamine phosphate in the cytosol. thiamine-phosphate diphosphorylase (EC 2.5.1.3), encoded by WP_063353939.1.

thiamine diphosphate biosynthesis I (E. coli)
- 4-Methyl-5--2-phosphoethyl-thiazole + 4-Amino-2-methyl-5-diphosphomethylpyrimidine => PPi + Thiamine phosphate in the cytosol. 2-methyl-4-amino-5-hydroxymethylpyrimidine-diphosphate:4-methyl-5-(2-phosphoethyl)-thiazole 2-methyl-4-aminopyridine-5-methenyltransferase (EC 2.5.1.3), encoded by WP_063353939.1.
- H+ + 4-Amino-2-methyl-5-diphosphomethylpyrimidine + 2-(2-Carboxy-4-methylthiazol-5-yl)ethyl phosphate => PPi + CO2 + Thiamine phosphate in the cytosol. thiamine-phosphate diphosphorylase (EC 2.5.1.3), encoded by WP_063353939.1.

thiamine diphosphate biosynthesis III (Staphylococcus)
- 4-Methyl-5--2-phosphoethyl-thiazole + 4-Amino-2-methyl-5-diphosphomethylpyrimidine => PPi + Thiamine phosphate in the cytosol. 2-methyl-4-amino-5-hydroxymethylpyrimidine-diphosphate:4-methyl-5-(2-phosphoethyl)-thiazole 2-methyl-4-aminopyridine-5-methenyltransferase (EC 2.5.1.3), encoded by WP_063353939.1.
- H+ + 4-Amino-2-methyl-5-diphosphomethylpyrimidine + 2-(2-Carboxy-4-methylthiazol-5-yl)ethyl phosphate => PPi + CO2 + Thiamine phosphate in the cytosol. thiamine-phosphate diphosphorylase (EC 2.5.1.3), encoded by WP_063353939.1.

thiamine diphosphate biosynthesis IV (eukaryotes)
- 4-Methyl-5--2-phosphoethyl-thiazole + 4-Amino-2-methyl-5-diphosphomethylpyrimidine => PPi + Thiamine phosphate in the cytosol. 2-methyl-4-amino-5-hydroxymethylpyrimidine-diphosphate:4-methyl-5-(2-phosphoethyl)-thiazole 2-methyl-4-aminopyridine-5-methenyltransferase (EC 2.5.1.3), encoded by WP_063353939.1.
- H+ + 4-Amino-2-methyl-5-diphosphomethylpyrimidine + 2-(2-Carboxy-4-methylthiazol-5-yl)ethyl phosphate => PPi + CO2 + Thiamine phosphate in the cytosol. thiamine-phosphate diphosphorylase (EC 2.5.1.3), encoded by WP_063353939.1.

coenzyme A biosynthesis II (eukaryotic)
- H+ + (R)-4'-Phosphopantothenoyl-L-cysteine => CO2 + Phosphopantetheine in the cytosol. N-[(R)-4'-Phosphopantothenoyl]-L-cysteine carboxy-lyase (EC 4.1.1.36), encoded by WP_089178959.1.

L-proline biosynthesis III
- L-Glutamate5-semialdehyde => H2O + H+ + 1-Pyrroline-5-carboxylate in the cytosol. L-glutamate 5-semialdehyde dehydratase (spontaneous), no gene assigned.
- L-Proline + Ubiquinone-8 => H+ + 1-Pyrroline-5-carboxylate + Ubiquinol-8 in the cytosol. proline oxidase (EC 1.5.5.2), encoded by WP_089178719.1.

indolmycin biosynthesis
- L-Glutamate5-semialdehyde => H2O + H+ + 1-Pyrroline-5-carboxylate in the cytosol. L-glutamate 5-semialdehyde dehydratase (spontaneous), no gene assigned.

phytate degradation II
- H2O + Phytate => Phosphate + H+ + Inositol 1,2,3,5,6-pentakisphosphate in the cytosol. myo-inositol-hexakisphosphate 4-phosphohydrolase (EC 3.1.3.62, 3.1.3.26), encoded by WP_089178468.1.

D-myo-inositol (1,3,4)-trisphosphate biosynthesis
- H2O + Phytate => Phosphate + H+ + Inositol 1,2,3,5,6-pentakisphosphate in the cytosol. myo-inositol-hexakisphosphate 4-phosphohydrolase (EC 3.1.3.62, 3.1.3.26), encoded by WP_089178468.1.

jasmonic acid biosynthesis
- NADP + OPC-8:0 <=> H+ + NADPH + 12-OPDA in the cytosol. 8-[(1R,2R)-3-oxo-2-{(Z)-pent-2-enyl}cyclopentyl]octanoate:NADP+ 4-oxidoreductase (EC 1.3.1.42), encoded by WP_089179171.1.
- H2O + Acyl-CoA => 2 H+ + CoA + Carboxylic acid in the cytosol. Acyl-CoA hydrolase (EC 3.1.2.18), encoded by WP_006115645.1.

hydroxymethylpyrimidine salvage
- ATP + Toxopyrimidine => H+ + ADP + 4-Amino-5-phosphomethyl-2-methylpyrimidine in the cytosol. ATP:4-amino-5-hydroxymethyl-2-methylpyrimidine 5-phosphotransferase (EC 2.7.1.49), encoded by WP_089179011.1.
- H+ + ATP + 4-Amino-5-phosphomethyl-2-methylpyrimidine <=> ADP + 4-Amino-2-methyl-5-diphosphomethylpyrimidine in the cytosol. ATP:4-amino-2-methyl-5-phosphomethylpyrimidine phosphotransferase (EC 2.7.4.7), encoded by WP_089179011.1.

tetrahydromethanopterin biosynthesis
- Dihydroneopterin => Glycolaldehyde + 6-hydroxymethyl dihydropterin in the cytosol. 2-amino-4-hydroxy-6-(D-erythro-1,2,3-trihydroxypropyl)-7,8-dihydropteridine glycolaldehyde-lyase (EC 4.1.2.25), no gene assigned.

6-hydroxymethyl-dihydropterin diphosphate biosynthesis II (Methanocaldococcus)
- Dihydroneopterin => Glycolaldehyde + 6-hydroxymethyl dihydropterin in the cytosol. 2-amino-4-hydroxy-6-(D-erythro-1,2,3-trihydroxypropyl)-7,8-dihydropteridine glycolaldehyde-lyase (EC 4.1.2.25), no gene assigned.

morphine biosynthesis
- NAD + Morphine <=> H+ + NADH + Morphinone in the cytosol. morphine:NAD+ 6-oxidoreductase (EC 1.1.1.218), encoded by WP_089178599.1.
- NADP + Morphine <=> H+ + NADPH + Morphinone in the cytosol. morphine:NAD(P)+ 6-oxidoreductase (EC 1.1.1.218), encoded by WP_089178599.1.

coumarin metabolism (to melilotic acid)
- H2O + Dihydrocoumarin => H+ + Melilotate in the cytosol. Dihydrocoumarin lactonohydrolase (EC 3.1.1.35), encoded by WP_089179606.1.

4-chloronitrobenzene degradation
- H2O + NAD + 2-Aminomuconate semialdehyde <=> 3 H+ + NADH + o-Aminomuconate in the cytosol. 2-Aminomuconate semialdehyde:NAD+ 6-oxidoreductase (EC 1.2.1.32), encoded by WP_063353568.1 or WP_089179393.1.
- H2O + NAD + 2-Hydroxy-5-methyl-cis,cis-muconic semialdehyde <=> 2 H+ + NADH + 2-Hydroxy-5-methyl-cis,cis-muconate in the cytosol. 2-hydroxy-5-methyl-cis,cis-muconic semialdehyde:NAD+ 6-oxidoreductase (EC 1.2.1.32), encoded by WP_063353568.1 or WP_089179393.1.

anthranilate degradation II (aerobic)
- 2 H+ + O2 + 2 NADH + Anthranilyl-CoA => H2O + 2 NAD + 2-Amino-5-oxo-cyclohex-1-enecarboxy-CoA in the cytosol. anthranilyl-CoA,NADH:oxygen oxidoreductase (de-aromatizing) (EC 1.14.13.40), encoded by WP_014106238.1 or WP_089178792.1.
- 2 H+ + O2 + 2 NADPH + Anthranilyl-CoA => H2O + 2 NADP + 2-Amino-5-oxo-cyclohex-1-enecarboxy-CoA in the cytosol. anthranilyl-CoA,NADH:oxygen oxidoreductase (de-aromatizing) (EC 1.14.13.40), encoded by WP_014106238.1 or WP_089178792.1.

adenosylcobalamin biosynthesis from adenosylcobinamide-GDP I
- Nicotinate ribonucleotide + Dimethylbenzimidazole <=> H+ + Niacin + alpha-Ribazole 5'-phosphate in the cytosol. Nicotinate-nucleotide:dimethylbenzimidazole phospho-D-ribosyltransferase (EC 2.4.2.21), encoded by WP_089179533.1.
- Nicotinate ribonucleotide + 5-hydroxybenzimidazole => H+ + Niacin + N1-(5-Phospho-alpha-D-ribosyl)-5-hydroxybenzimidazole in the cytosol. Nicotinate-nucleotide 5-hydroxybenzimidazole phosphoribosyltransferase (EC 2.4.2.21), encoded by WP_089179533.1.

adeninyl adenosylcobamide biosynthesis from adenosylcobinamide-GDP
- Nicotinate ribonucleotide + Dimethylbenzimidazole <=> H+ + Niacin + alpha-Ribazole 5'-phosphate in the cytosol. Nicotinate-nucleotide:dimethylbenzimidazole phospho-D-ribosyltransferase (EC 2.4.2.21), encoded by WP_089179533.1.
- Nicotinate ribonucleotide + 5-hydroxybenzimidazole => H+ + Niacin + N1-(5-Phospho-alpha-D-ribosyl)-5-hydroxybenzimidazole in the cytosol. Nicotinate-nucleotide 5-hydroxybenzimidazole phosphoribosyltransferase (EC 2.4.2.21), encoded by WP_089179533.1.

2-methyladeninyl adenosylcobamide biosynthesis from adenosylcobinamide-GDP
- Nicotinate ribonucleotide + Dimethylbenzimidazole <=> H+ + Niacin + alpha-Ribazole 5'-phosphate in the cytosol. Nicotinate-nucleotide:dimethylbenzimidazole phospho-D-ribosyltransferase (EC 2.4.2.21), encoded by WP_089179533.1.
- Nicotinate ribonucleotide + 5-hydroxybenzimidazole => H+ + Niacin + N1-(5-Phospho-alpha-D-ribosyl)-5-hydroxybenzimidazole in the cytosol. Nicotinate-nucleotide 5-hydroxybenzimidazole phosphoribosyltransferase (EC 2.4.2.21), encoded by WP_089179533.1.

5-methoxy-6-methylbenzimidazolyl adenosylcobamide biosynthesis from adenosylcobinamide-GDP
- Nicotinate ribonucleotide + Dimethylbenzimidazole <=> H+ + Niacin + alpha-Ribazole 5'-phosphate in the cytosol. Nicotinate-nucleotide:dimethylbenzimidazole phospho-D-ribosyltransferase (EC 2.4.2.21), encoded by WP_089179533.1.
- Nicotinate ribonucleotide + 5-hydroxybenzimidazole => H+ + Niacin + N1-(5-Phospho-alpha-D-ribosyl)-5-hydroxybenzimidazole in the cytosol. Nicotinate-nucleotide 5-hydroxybenzimidazole phosphoribosyltransferase (EC 2.4.2.21), encoded by WP_089179533.1.

5-methoxybenzimidazolyl adenosylcobamide biosynthesis from adenosylcobinamide-GDP
- Nicotinate ribonucleotide + Dimethylbenzimidazole <=> H+ + Niacin + alpha-Ribazole 5'-phosphate in the cytosol. Nicotinate-nucleotide:dimethylbenzimidazole phospho-D-ribosyltransferase (EC 2.4.2.21), encoded by WP_089179533.1.
- Nicotinate ribonucleotide + 5-hydroxybenzimidazole => H+ + Niacin + N1-(5-Phospho-alpha-D-ribosyl)-5-hydroxybenzimidazole in the cytosol. Nicotinate-nucleotide 5-hydroxybenzimidazole phosphoribosyltransferase (EC 2.4.2.21), encoded by WP_089179533.1.

5-methylbenzimidazolyl adenosylcobamide biosynthesis from adenosylcobinamide-GDP
- Nicotinate ribonucleotide + Dimethylbenzimidazole <=> H+ + Niacin + alpha-Ribazole 5'-phosphate in the cytosol. Nicotinate-nucleotide:dimethylbenzimidazole phospho-D-ribosyltransferase (EC 2.4.2.21), encoded by WP_089179533.1.
- Nicotinate ribonucleotide + 5-hydroxybenzimidazole => H+ + Niacin + N1-(5-Phospho-alpha-D-ribosyl)-5-hydroxybenzimidazole in the cytosol. Nicotinate-nucleotide 5-hydroxybenzimidazole phosphoribosyltransferase (EC 2.4.2.21), encoded by WP_089179533.1.

5-hydroxybenzimidazolyl adenosylcobamide biosynthesis from adenosylcobinamide-GDP
- Nicotinate ribonucleotide + Dimethylbenzimidazole <=> H+ + Niacin + alpha-Ribazole 5'-phosphate in the cytosol. Nicotinate-nucleotide:dimethylbenzimidazole phospho-D-ribosyltransferase (EC 2.4.2.21), encoded by WP_089179533.1.
- Nicotinate ribonucleotide + 5-hydroxybenzimidazole => H+ + Niacin + N1-(5-Phospho-alpha-D-ribosyl)-5-hydroxybenzimidazole in the cytosol. Nicotinate-nucleotide 5-hydroxybenzimidazole phosphoribosyltransferase (EC 2.4.2.21), encoded by WP_089179533.1.

benzimidazolyl adenosylcobamide biosynthesis from adenosylcobinamide-GDP
- Nicotinate ribonucleotide + Dimethylbenzimidazole <=> H+ + Niacin + alpha-Ribazole 5'-phosphate in the cytosol. Nicotinate-nucleotide:dimethylbenzimidazole phospho-D-ribosyltransferase (EC 2.4.2.21), encoded by WP_089179533.1.
- Nicotinate ribonucleotide + 5-hydroxybenzimidazole => H+ + Niacin + N1-(5-Phospho-alpha-D-ribosyl)-5-hydroxybenzimidazole in the cytosol. Nicotinate-nucleotide 5-hydroxybenzimidazole phosphoribosyltransferase (EC 2.4.2.21), encoded by WP_089179533.1.

L-arginine degradation II (AST pathway)
- 2-Oxoglutarate + N2-Succinyl-L-ornithine <=> L-Glutamate + N-Succinyl-L-glutamate 5-semialdehyde in the cytosol. N2-succinyl-L-ornithine:2-oxoglutarate 5-aminotransferase (EC 2.6.1.81), encoded by WP_089178730.1.

ergosterol biosynthesis I
- S-Adenosyl-L-methionine + Zymosterol => H+ + S-Adenosyl-homocysteine + Fecosterol in the cytosol. S-Adenosyl-L-methionine:zymosterol C-methyltransferase (EC 2.1.1.41), encoded by WP_089178856.1.
- S-Adenosyl-L-methionine + Cycloartenol => H+ + S-Adenosyl-homocysteine + 24-Methylenecycloartanol in the cytosol. rxn07312 (EC 2.1.1.41), encoded by WP_089178856.1.

24-epi-campesterol, fucosterol, and clionasterol biosynthesis (diatoms)
- S-Adenosyl-L-methionine + Zymosterol => H+ + S-Adenosyl-homocysteine + Fecosterol in the cytosol. S-Adenosyl-L-methionine:zymosterol C-methyltransferase (EC 2.1.1.41), encoded by WP_089178856.1.
- S-Adenosyl-L-methionine + Cycloartenol => H+ + S-Adenosyl-homocysteine + 24-Methylenecycloartanol in the cytosol. rxn07312 (EC 2.1.1.41), encoded by WP_089178856.1.

PWY-8410
- NAD + 15(S)-HETE <=> H+ + NADH + 15-OxoETE in the cytosol. (15S)-15-Hydroxy-5,8,11-cis-13-trans-icosatetraenoate:NAD+ 15-oxidoreductase (EC 1.1.1.232), encoded by WP_089179105.1.
- NADP + 15(S)-HETE <=> H+ + NADPH + 15-OxoETE in the cytosol. (15S)-15-Hydroxy-5,8,11-cis-13-trans-icosatetraenoate:NADP+ 15-oxidoreductase (EC 1.1.1.232), encoded by WP_089179105.1.

PWY-8411
- NAD + 15(S)-HETE <=> H+ + NADH + 15-OxoETE in the cytosol. (15S)-15-Hydroxy-5,8,11-cis-13-trans-icosatetraenoate:NAD+ 15-oxidoreductase (EC 1.1.1.232), encoded by WP_089179105.1.
- NADP + 15(S)-HETE <=> H+ + NADPH + 15-OxoETE in the cytosol. (15S)-15-Hydroxy-5,8,11-cis-13-trans-icosatetraenoate:NADP+ 15-oxidoreductase (EC 1.1.1.232), encoded by WP_089179105.1.

di-homo-gamma-linolenate metabolites biosynthesis
- H+ + NADH + (5Z,13E)-11alpha-Hydroxy-9,15-dioxoprost-13-enoate => NAD + (5Z)-(15S)-11alpha-Hydroxy-9,15-dioxoprostanoate in the cytosol. (5Z)-(15S)-11alpha-hydroxy-9,15-dioxoprostanoate:NAD+ delta13-oxidoreductase (EC 1.3.1.48), encoded by WP_052051437.1.
- H+ + NADPH + (5Z,13E)-11alpha-Hydroxy-9,15-dioxoprost-13-enoate => NADP + (5Z)-(15S)-11alpha-Hydroxy-9,15-dioxoprostanoate in the cytosol. (5Z)-(15S)-11alpha-hydroxy-9,15-dioxoprostanoate:NADP+ delta13-oxidoreductase (EC 1.3.1.48), encoded by WP_052051437.1.

icosapentaenoate metabolites biosynthesis
- H+ + NADH + (5Z,13E)-11alpha-Hydroxy-9,15-dioxoprost-13-enoate => NAD + (5Z)-(15S)-11alpha-Hydroxy-9,15-dioxoprostanoate in the cytosol. (5Z)-(15S)-11alpha-hydroxy-9,15-dioxoprostanoate:NAD+ delta13-oxidoreductase (EC 1.3.1.48), encoded by WP_052051437.1.
- H+ + NADPH + (5Z,13E)-11alpha-Hydroxy-9,15-dioxoprost-13-enoate => NADP + (5Z)-(15S)-11alpha-Hydroxy-9,15-dioxoprostanoate in the cytosol. (5Z)-(15S)-11alpha-hydroxy-9,15-dioxoprostanoate:NADP+ delta13-oxidoreductase (EC 1.3.1.48), encoded by WP_052051437.1.